KBase model GCF_000521565.1: Citrate cycle (TCA cycle)
Organism: Buchnera aphidicola str. G002 (Myzus persicae)
4 reactions and 2 genes.
The model file names no subsystems; reactions are grouped by the subsystem or pathway that their identifiers have in BiGG, VMH, KEGG or MetaCyc, so a group may be only a fragment of its pathway.

1. succinyl-CoA:enzyme N6-(dihydrolipoyl)lysine S-succinyltransferase (rxn01872_c0), EC 2.3.1.61
   Succinyl-CoA + Dihydrolipoamide <=> CoA + S-Succinyldihydrolipoamide  (cytosol)
   Genes: BUMPG002_RS01535

2. 3-Carboxy-1-hydroxypropyl-ThPP:lipoamde (rxn02376_c0), EC 1.2.4.2
   Lipoamide + 3-Carboxy-1-hydroxypropyl-ThPP <=> TPP + S-Succinyldihydrolipoamide  (cytosol)
   Genes: BUMPG002_RS01530

3. 2-Oxoglutarate:Thiamin diphosphate 2-oxidoreductase(decarboxylating (rxn00441_c0), EC 1.2.4.2
   2-Oxoglutarate + TPP + H+ => CO2 + 3-Carboxy-1-hydroxypropyl-ThPP  (cytosol)
   Genes: BUMPG002_RS01530

4. (S)-malate hydro-lyase (fumarate-forming) (rxn00799_c0), EC 4.2.1.2
   L-Malate => H2O + Fumarate  (cytosol)

Genes: BUMPG002_RS01530, BUMPG002_RS01535